HT29 (SysBioChalmers/EnzymeConstrained_humanModels): Leukotriene metabolism
Organism: Homo sapiens
139 reactions and 120 genes.

reaction | equation | compartment | EC | gene rule | PMID
HMR_1084: Gamma-Glutamyltransferase | H+ + leukotriene C4 -> 5-L-gamma-glutamyl + LTD4 | extracellular | 2.3.2.2 | GGT1 or GGT7 or GGT6 | 6122208
HMR_1085: Membrane Dipeptidase | H2O + LTD4 -> glycine + leukotriene E4 | extracellular | 3.4.13.19 | DPEP1 | 3563417, 6293969
HMR_1088 | CoA + H+ + N-acetyl-LTE4 <-> acetyl-CoA + leukotriene E4 | cytosol | 2.3.1.- | ZDHHC6 or LPCAT2 or NAT14 or SH3GLB1 or ZDHHC8 or NAA10 or PORCN or PLA2G15 or YKT6 or NAT9 or NAA40 or LPCAT3 or NAA50 or NAA60 or LPGAT1 or MBOAT7 or NAT10 or ZDHHC4 or ESCO1 or LIPT1 or LPCAT1 or ZDHHC7 or ZDHHC5 or ZDHHC1 or ZDHHC12 or ZDHHC3 or ZDHHC16 or ESCO2 or MBOAT1 or LCLAT1 or NAA20 or ZDHHC24 or ZDHHC14 or ZDHHC21 or LPCAT4 or ZDHHC13 or ZDHHC20 or ZDHHC23 or ZDHHC17 or ZDHHC9 or ZDHHC11 or ZDHHC18 or ZDHHC11B or NAA80 | 9870464, 9755286, 10833489, 9526099
HMR_1091 | CoA + H+ + N-acetyl-LTE4 <-> acetyl-CoA + leukotriene E4 | nucleus | 2.3.1.- | ZDHHC6 or LPCAT2 or NAT14 or SH3GLB1 or ZDHHC8 or NAA10 or PORCN or PLA2G15 or YKT6 or NAT9 or NAA40 or LPCAT3 or NAA50 or NAA60 or LPGAT1 or MBOAT7 or NAT10 or ZDHHC4 or ESCO1 or LIPT1 or LPCAT1 or ZDHHC7 or ZDHHC5 or ZDHHC1 or ZDHHC12 or ZDHHC3 or ZDHHC16 or ESCO2 or MBOAT1 or LCLAT1 or NAA20 or ZDHHC24 or ZDHHC14 or ZDHHC21 or LPCAT4 or ZDHHC13 or ZDHHC20 or ZDHHC23 or ZDHHC17 or ZDHHC9 or ZDHHC11 or ZDHHC18 or ZDHHC11B or NAA80 | 9870464, 9755286, 10833489, 9526099
HMR_1093 | 5,6-epoxytetraene + H2O + NADP+ <-> H+ + leukotriene A4 + NADPH + O2 | cytosol | 1.13.11.31, 1.13.11.34 | ALOX5 | 10224163, 9870464, 11323741
HMR_1080 | H2O + leukotriene A4 -> leukotriene B4 | cytosol | 3.3.2.6, 3.4.11.6 | LTA4H or RNPEP | 6490615, 2995393
HMR_1100 | leukotriene B4 + NAD+ -> 12-keto-LTB4 + H+ + NADH | cytosol | 1.1.1.184 | DHRS4 or CBR1 | 9862787, 11368003, 9799565
HMR_1119 | 12-keto-LTB4 + GSH <-> 12-oxo-c-LTB3 | cytosol | 2.5.1.18 | MGST1 or GSTO2 or GSTP1 or MGST2 or GSTZ1 or MGST3 or GSTO1 or GSTA4 or GSTK1 | 8244977
HMR_1123 | 10,11-dihydro-12R-hydroxy-LTC4 + NADP+ <-> 12-oxo-c-LTB3 + H+ + NADPH | cytosol | 1.1.1.184 | DHRS4 or CBR1 | 8244977
HMR_1228 | 12-keto-LTB4 + H+ + NADH -> 10,11-dihydro-12-oxo-LTB4 + NAD+ | cytosol | 1.3.1.- | PTGR1 or HSD17B12 | 9862787, 8244977
HMR_1231 | 10,11-dihydro-12-oxo-LTB4 + H+ + NADPH -> 10,11-dihydro-LTB4 + NADP+ | cytosol | 1.1.1.184 | DHRS4 or CBR1 | 9862787, 8244977
HMR_1263 | 10,11-dihydro-LTB4-CoA + AMP + PPi <-> 10,11-dihydro-LTB4 + ATP + CoA | cytosol | 6.2.1.3 | ACSL4 or ACSL3 or SLC27A2 or ACSL1 or ACSL5 | 9784915
HMR_1280: Carbonyl Reductase (NADPH) | 10,11-dihydro-12-epi-LTB4 + NADP+ <-> 10,11-dihydro-12-oxo-LTB4 + H+ + NADPH | cytosol | 1.1.1.184 | DHRS4 or CBR1 | -
HMR_1081: Leukotriene-C4 Synthase | GSH + leukotriene A4 -> leukotriene C4 | cytosol | 4.4.1.20 | LTC4S | 8052639, 7937884
HMR_4796 | H2O + leukotriene C4 -> glutamate + LTD4 | cytosol | 2.3.2.2 | GGT1 or GGT7 or GGT6 | 1968061
HMR_1096 | H+ + leukotriene A4 + NADPH + O2 -> 5,6-epoxytetraene + H2O + NADP+ | nucleus | 1.13.11.31, 1.13.11.34 | ALOX5 | 10224163, 9870464, 11323741
HMR_1098 | 13,14-dihydro-15-oxo-lipoxin A4 + NADP+ <-> 15-oxo-lipoxin A4 + H+ + NADPH | cytosol | 1.1.1.- | HSD3B7 or DHRS2 or HTATIP2 or RDH10 or CBR4 or CTBP1 or RDH13 or BDH2 or SDR16C5 or HSD11B2 or SDR42E1 or WWOX or AKR1C1 or ADH5 or AKR1B10 or HSD17B11 or HSD17B8 or RDH14 | 10837478
HMR_1097 | 15-oxo-lipoxin A4 + H+ + NADH <-> lipoxin A4 + NAD+ | cytosol | 1.1.1.141 | HPGD | -
HMR_1099 | 13,14-dihydro-15-oxo-lipoxin A4 + H+ + NADPH <-> 13,14-dihydro-lipoxin A4 + NADP+ | cytosol | 1.1.1.141 | HPGD | -
HMR_1101 | leukotriene B4 + NAD+ -> 12-keto-LTB4 + H+ + NADH | mitochondria | 1.1.1.184 | DHRS4 or CBR1 | 9862787, 11368003, 9799565
HMR_1120 | 12-keto-LTB4 + GSH <-> 12-oxo-c-LTB3 | mitochondria | 2.5.1.18 | MGST1 or GSTO2 or GSTP1 or MGST2 or GSTZ1 or MGST3 or GSTO1 or GSTA4 or GSTK1 | 8244977
HMR_1124 | 10,11-dihydro-12R-hydroxy-LTC4 + NADP+ <-> 12-oxo-c-LTB3 + H+ + NADPH | mitochondria | 1.1.1.184 | DHRS4 or CBR1 | 8244977
HMR_1229 | 12-keto-LTB4 + H+ + NADH -> 10,11-dihydro-12-oxo-LTB4 + NAD+ | mitochondria | 1.3.1.- | PTGR1 or HSD17B12 | 9862787, 8244977
HMR_1232 | 10,11-dihydro-12-oxo-LTB4 + H+ + NADPH -> 10,11-dihydro-LTB4 + NADP+ | mitochondria | 1.1.1.184 | DHRS4 or CBR1 | 9862787, 8244977
HMR_1264 | 10,11-dihydro-LTB4-CoA + AMP + PPi <-> 10,11-dihydro-LTB4 + ATP + CoA | mitochondria | 6.2.1.3 | ACSL4 or ACSL3 or SLC27A2 or ACSL1 or ACSL5 | 9784915
HMR_1281 | 10,11-dihydro-12-epi-LTB4 + NADP+ <-> 10,11-dihydro-12-oxo-LTB4 + H+ + NADPH | mitochondria | 1.1.1.184 | DHRS4 or CBR1 | -
HMR_1102: Carbonyl Reductase (NADPH) | leukotriene B4 + NADP+ -> 12-keto-LTB4 + H+ + NADPH | mitochondria | 1.1.1.184 | DHRS4 or CBR1 | 7929234, 1326548
HMR_1103 | leukotriene B4 + NAD+ -> 12-keto-LTB4 + H+ + NADH | endoplasmic reticulum | 1.1.1.184 | DHRS4 or CBR1 | 9862787, 11368003, 9799565
HMR_1121 | 12-keto-LTB4 + GSH <-> 12-oxo-c-LTB3 | endoplasmic reticulum | 2.5.1.18 | MGST1 or GSTO2 or GSTP1 or MGST2 or GSTZ1 or MGST3 or GSTO1 or GSTA4 or GSTK1 | 8244977
HMR_1105 | leukotriene B4 + NADP+ -> 12-keto-LTB4 + H+ + NADPH | peroxisome | 1.1.1.184 | DHRS4 or CBR1 | 7929234, 1326548
HMR_1122 | 12-keto-LTB4 + GSH <-> 12-oxo-c-LTB3 | peroxisome | 2.5.1.18 | MGST1 or GSTO2 or GSTP1 or MGST2 or GSTZ1 or MGST3 or GSTO1 or GSTA4 or GSTK1 | 8244977
HMR_1125 | 10,11-dihydro-12R-hydroxy-LTC4 + NADP+ <-> 12-oxo-c-LTB3 + H+ + NADPH | peroxisome | 1.1.1.184 | DHRS4 or CBR1 | 8244977
HMR_1230 | 12-keto-LTB4 + H+ + NADH -> 10,11-dihydro-12-oxo-LTB4 + NAD+ | peroxisome | 1.3.1.- | PTGR1 or HSD17B12 | 9862787, 8244977
HMR_1233 | 10,11-dihydro-12-oxo-LTB4 + H+ + NADPH -> 10,11-dihydro-LTB4 + NADP+ | peroxisome | 1.1.1.184 | DHRS4 or CBR1 | 9862787, 8244977
HMR_1266 | 10,11-dihydro-LTB4-CoA + AMP + PPi <-> 10,11-dihydro-LTB4 + ATP + CoA | peroxisome | 6.2.1.3 | ACSL4 or ACSL3 or SLC27A2 or ACSL1 or ACSL5 | 9784915
HMR_1282 | 10,11-dihydro-12-epi-LTB4 + NADP+ <-> 10,11-dihydro-12-oxo-LTB4 + H+ + NADPH | peroxisome | 1.1.1.184 | DHRS4 or CBR1 | -
HMR_1106 | leukotriene B4 + NAD+ -> 12-keto-LTB4 + H+ + NADH | peroxisome | 1.1.1.184 | DHRS4 or CBR1 | 9862787, 11368003, 9799565
HMR_1116 | 12-oxo-10,11-dihydro-20-COOH-LTB4 + NADP+ <-> 12-oxo-20-carboxy-LTB4 + H+ + NADPH | cytosol | 1.1.1.184 | DHRS4 or CBR1 | 8244977, 9862787
HMR_1117 | 12-oxo-10,11-dihydro-20-COOH-LTB4 + NADP+ <-> 12-oxo-20-carboxy-LTB4 + H+ + NADPH | endoplasmic reticulum | 1.1.1.184 | DHRS4 or CBR1 | 8244977, 9862787
HMR_1129: Alcohol Dehydrogenase | 20-OH-LTB4 + NAD+ <-> 20-oxo-LTB4 + H+ + NADH | cytosol | 1.1.1.1 | ADH5 | 9862787, 11368003, 9799565
HMR_1132 | 20-COOH-LTB4 + 2 H+ + NADH <-> 20-oxo-LTB4 + H2O + NAD+ | cytosol | 1.2.1.3 | ALDH3A2 or ALDH2 or ALDH1B1 or ALDH9A1 or ALDH7A1 | 9799565, 9862787, 11368003
HMR_1130 | 20-OH-LTB4 + NAD+ <-> 20-oxo-LTB4 + H+ + NADH | mitochondria | 1.1.1.1 | ADH5 | 9862787, 11368003, 9799565
HMR_1133 | 20-COOH-LTB4 + 2 H+ + NADH <-> 20-oxo-LTB4 + H2O + NAD+ | mitochondria | 1.2.1.3 | ALDH3A2 or ALDH2 or ALDH1B1 or ALDH9A1 or ALDH7A1 | 9799565, 9862787, 11368003
HMR_1131 | 20-OH-LTB4 + NAD+ <-> 20-oxo-LTB4 + H+ + NADH | endoplasmic reticulum | 1.1.1.1 | ADH5 | 9862787, 11368003, 9799565
HMR_1134 | 20-COOH-LTB4 + 2 H+ + NADH <-> 20-oxo-LTB4 + H2O + NAD+ | endoplasmic reticulum | 1.2.1.3 | ALDH3A2 or ALDH2 or ALDH1B1 or ALDH9A1 or ALDH7A1 | 9799565, 9862787, 11368003
HMR_1146 | 5-oxo-6-trans-LTB4 + H+ + NADPH <-> 6-trans-LTB4 + NADP+ | cytosol | 1.1.1.184 | DHRS4 or CBR1 | 9694844
HMR_1147 | 5-oxo-6-trans-LTB4 + H+ + NADPH <-> 6-trans-LTB4 + NADP+ | mitochondria | 1.1.1.184 | DHRS4 or CBR1 | 9694844
HMR_1148 | 5-oxo-6-trans-LTB4 + H+ + NADPH <-> 6-trans-LTB4 + NADP+ | peroxisome | 1.1.1.184 | DHRS4 or CBR1 | 9694844
HMR_1149 | 5-oxo-6-trans-LTB4 + H+ + NADPH <-> 6,7-dihydro-5-oxo-LTB4 + NADP+ | cytosol | - | CYP2D6 or CYP3A5 or CYP1B1 or CYP2S1 or CYP4F12 or CYP2B6 | -
HMR_1153 | 6,7-dihydro-5-oxo-LTB4 + H+ + NADPH <-> 6,7-dihydro-LTB4 + NADP+ | cytosol | 1.14.14.1 | CYP2D6 or CYP3A5 or CYP1B1 or CYP2S1 or CYP4F12 or CYP2B6 | 9694844
HMR_1157 | 5-oxo-12(R)-hydroxy-eicosa-(8E,10E,14Z)-trienoyl-CoA + AMP + PPi <-> 6,7-dihydro-5-oxo-LTB4 + ATP + CoA | cytosol | 6.2.1.3 | ACSL4 or ACSL3 or SLC27A2 or ACSL1 or ACSL5 | 9784915
HMR_1150 | 5-oxo-6-trans-LTB4 + H+ + NADPH <-> 6,7-dihydro-5-oxo-LTB4 + NADP+ | mitochondria | - | CYP2D6 or CYP3A5 or CYP1B1 or CYP2S1 or CYP4F12 or CYP2B6 | -
HMR_1154 | 6,7-dihydro-5-oxo-LTB4 + H+ + NADPH <-> 6,7-dihydro-LTB4 + NADP+ | mitochondria | 1.14.14.1 | CYP2D6 or CYP3A5 or CYP1B1 or CYP2S1 or CYP4F12 or CYP2B6 | 9694844
HMR_1158 | 5-oxo-12(R)-hydroxy-eicosa-(8E,10E,14Z)-trienoyl-CoA + AMP + PPi <-> 6,7-dihydro-5-oxo-LTB4 + ATP + CoA | mitochondria | 6.2.1.3 | ACSL4 or ACSL3 or SLC27A2 or ACSL1 or ACSL5 | 9784915
HMR_1151 | 5-oxo-6-trans-LTB4 + H+ + NADPH <-> 6,7-dihydro-5-oxo-LTB4 + NADP+ | endoplasmic reticulum | - | CYP2D6 or CYP3A5 or CYP1B1 or CYP2S1 or CYP4F12 or CYP2B6 | -
HMR_1155 | 6,7-dihydro-5-oxo-LTB4 + H+ + NADPH <-> 6,7-dihydro-LTB4 + NADP+ | endoplasmic reticulum | 1.14.14.1 | CYP2D6 or CYP3A5 or CYP1B1 or CYP2S1 or CYP4F12 or CYP2B6 | 9694844
HMR_1159 | 5-oxo-12(R)-hydroxy-eicosa-(8E,10E,14Z)-trienoyl-CoA + AMP + PPi <-> 6,7-dihydro-5-oxo-LTB4 + ATP + CoA | endoplasmic reticulum | 6.2.1.3 | ACSL4 or ACSL3 or SLC27A2 or ACSL1 or ACSL5 | 9784915
HMR_1152 | 5-oxo-6-trans-LTB4 + H+ + NADPH <-> 6,7-dihydro-5-oxo-LTB4 + NADP+ | peroxisome | - | CYP2D6 or CYP3A5 or CYP1B1 or CYP2S1 or CYP4F12 or CYP2B6 | -
HMR_1156 | 6,7-dihydro-5-oxo-LTB4 + H+ + NADPH <-> 6,7-dihydro-LTB4 + NADP+ | peroxisome | 1.14.14.1 | CYP2D6 or CYP3A5 or CYP1B1 or CYP2S1 or CYP4F12 or CYP2B6 | 9694844
HMR_1160 | 5-oxo-12(R)-hydroxy-eicosa-(8E,10E,14Z)-trienoyl-CoA + AMP + PPi <-> 6,7-dihydro-5-oxo-LTB4 + ATP + CoA | peroxisome | 6.2.1.3 | ACSL4 or ACSL3 or SLC27A2 or ACSL1 or ACSL5 | 9784915
HMR_1161 | 5-oxo-12(R)-hydroxy-eicosa-(8E,10E,14Z)-trienoyl-CoA + O2 -> 5-oxo-12(R)-hydroxy-eicosa-(2E,8E,10E,14Z)-tetraenoyl-CoA + H2O2 | mitochondria | 1.3.3.6 | ACOX3 or ACOX1 | 7649996
HMR_1163 | 5-oxo-12(R)-hydroxy-eicosa-(2E,8E,10E,14Z)-tetraenoyl-CoA + H2O -> 3(S),12(R)-dihydroxy-5-oxo-eicosa-(8E,10E,14Z)-trienoyl-CoA | mitochondria | 4.2.1.17 | HADHA and EHHADH and ECHS1 | 7649996
HMR_1165 | 3(S),12(R)-dihydroxy-5-oxo-eicosa-(8E,10E,14Z)-trienoyl-CoA + NAD+ -> 3,5-dioxo-12(R)-hydroxy-eicosa-(8E,10E,14Z)-trienoyl-CoA + H+ + NADH | mitochondria | 1.1.1.35, 1.1.1.211 | HSD17B10 and HADHA and HADH | 7649996
HMR_1167 | 3,5-dioxo-12(R)-hydroxy-eicosa-(8E,10E,14Z)-trienoyl-CoA + CoA -> 3-oxo-10(R)-hydroxy-octadeca-(6E,8E,12Z)-trienoyl-CoA + acetyl-CoA | mitochondria | 2.3.1.16, 1.1.1.211 | HADHA and HADHB and ACAA2 | 7649996
HMR_1170 | 3-oxo-10(R)-hydroxy-octadeca-(6E,8E,12Z)-trienoyl-CoA + H2O -> 3-oxo-10(R)-hydroxy-octadeca-(6E,8E,12Z)-trienoate + CoA + H+ | mitochondria | 3.1.2.2 | ACOT7 or ACOT2 or ACOT1 | 11673457
HMR_1162 | 5-oxo-12(R)-hydroxy-eicosa-(8E,10E,14Z)-trienoyl-CoA + O2 -> 5-oxo-12(R)-hydroxy-eicosa-(2E,8E,10E,14Z)-tetraenoyl-CoA + H2O2 | peroxisome | 1.3.3.6 | ACOX3 or ACOX1 | 7649996
HMR_1164 | 5-oxo-12(R)-hydroxy-eicosa-(2E,8E,10E,14Z)-tetraenoyl-CoA + H2O -> 3(S),12(R)-dihydroxy-5-oxo-eicosa-(8E,10E,14Z)-trienoyl-CoA | peroxisome | 4.2.1.17 | HADHA and EHHADH and ECI1 and ECI2 | 7649996
HMR_1166 | 3(S),12(R)-dihydroxy-5-oxo-eicosa-(8E,10E,14Z)-trienoyl-CoA + NAD+ -> 3,5-dioxo-12(R)-hydroxy-eicosa-(8E,10E,14Z)-trienoyl-CoA + H+ + NADH | peroxisome | 1.1.1.35, 1.1.1.211 | ACAA1 and EHHADH and HSD17B4 | 7649996
HMR_1168 | 3,5-dioxo-12(R)-hydroxy-eicosa-(8E,10E,14Z)-trienoyl-CoA + CoA -> 3-oxo-10(R)-hydroxy-octadeca-(6E,8E,12Z)-trienoyl-CoA + acetyl-CoA | peroxisome | 2.3.1.16 | ACAA1 and MYO5B | 7649996
HMR_1171 | 3-oxo-10(R)-hydroxy-octadeca-(6E,8E,12Z)-trienoyl-CoA + H2O -> 3-oxo-10(R)-hydroxy-octadeca-(6E,8E,12Z)-trienoate + CoA + H+ | peroxisome | 3.1.2.2 | ACOT7 or ACOT2 or ACOT1 | 11673457
HMR_1190 | 5-oxo-(6E)-12-epi-LTB4 + H+ + NADPH <-> 6-trans-12-epi-LTB4 + NADP+ | cytosol | 1.1.1.184 | DHRS4 or CBR1 | 9694844
HMR_1191 | 5-oxo-(6E)-12-epi-LTB4 + H+ + NADPH <-> 6-trans-12-epi-LTB4 + NADP+ | mitochondria | 1.1.1.184 | DHRS4 or CBR1 | 9694844
HMR_1192 | 5-oxo-(6E)-12-epi-LTB4 + H+ + NADPH <-> 6-trans-12-epi-LTB4 + NADP+ | peroxisome | 1.1.1.184 | DHRS4 or CBR1 | 9694844
HMR_1193 | 5-oxo-(6E)-12-epi-LTB4 + H+ + NADPH <-> 6,7-dihydro-5-oxo-12-epi-LTB4 + NADP+ | cytosol | 1.14.14.1 | CYP2D6 or CYP3A5 or CYP1B1 or CYP2S1 or CYP4F12 or CYP2B6 | 9694844
HMR_1200 | 5-oxo-12(S)-hydroxy-eicosa-(8E,10E,14Z)-trienoyl-CoA + AMP + PPi <-> 6,7-dihydro-5-oxo-12-epi-LTB4 + ATP + CoA | cytosol | 6.2.1.3 | ACSL4 or ACSL3 or SLC27A2 or ACSL1 or ACSL5 | 9784915
HMR_1194 | 5-oxo-(6E)-12-epi-LTB4 + H+ + NADPH <-> 6,7-dihydro-5-oxo-12-epi-LTB4 + NADP+ | mitochondria | 1.14.14.1 | CYP2D6 or CYP3A5 or CYP1B1 or CYP2S1 or CYP4F12 or CYP2B6 | 9694844
HMR_1201 | 5-oxo-12(S)-hydroxy-eicosa-(8E,10E,14Z)-trienoyl-CoA + AMP + PPi <-> 6,7-dihydro-5-oxo-12-epi-LTB4 + ATP + CoA | mitochondria | 6.2.1.3 | ACSL4 or ACSL3 or SLC27A2 or ACSL1 or ACSL5 | 9784915
HMR_1195 | 5-oxo-(6E)-12-epi-LTB4 + H+ + NADPH <-> 6,7-dihydro-5-oxo-12-epi-LTB4 + NADP+ | endoplasmic reticulum | 1.14.14.1 | CYP2D6 or CYP3A5 or CYP1B1 or CYP2S1 or CYP4F12 or CYP2B6 | 9694844
HMR_1202 | 5-oxo-12(S)-hydroxy-eicosa-(8E,10E,14Z)-trienoyl-CoA + AMP + PPi <-> 6,7-dihydro-5-oxo-12-epi-LTB4 + ATP + CoA | endoplasmic reticulum | 6.2.1.3 | ACSL4 or ACSL3 or SLC27A2 or ACSL1 or ACSL5 | 9784915
HMR_1196 | 5-oxo-(6E)-12-epi-LTB4 + H+ + NADPH <-> 6,7-dihydro-5-oxo-12-epi-LTB4 + NADP+ | peroxisome | 1.14.14.1 | CYP2D6 or CYP3A5 or CYP1B1 or CYP2S1 or CYP4F12 or CYP2B6 | 9694844
HMR_1203 | 5-oxo-12(S)-hydroxy-eicosa-(8E,10E,14Z)-trienoyl-CoA + AMP + PPi <-> 6,7-dihydro-5-oxo-12-epi-LTB4 + ATP + CoA | peroxisome | 6.2.1.3 | ACSL4 or ACSL3 or SLC27A2 or ACSL1 or ACSL5 | 9784915
HMR_1204 | 5-oxo-12(S)-hydroxy-eicosa-(8E,10E,14Z)-trienoyl-CoA + O2 -> 5-oxo-12(S)-hydroxy-eicosa-(2E,8E,10E,14Z)-tetraenoyl-CoA + H2O2 | mitochondria | 1.3.3.6 | ACOX3 or ACOX1 | 7649996
HMR_1206 | 5-oxo-12(S)-hydroxy-eicosa-(2E,8E,10E,14Z)-tetraenoyl-CoA + H2O -> 3(S),12(S)-dihydroxy-5-oxo-eicosa-(8E,10E,14Z)-trienoyl-CoA | mitochondria | 4.2.1.17 | HADHA and EHHADH and ECHS1 | 7649996
HMR_1208 | 3(S),12(S)-dihydroxy-5-oxo-eicosa-(8E,10E,14Z)-trienoyl-CoA + NAD+ -> 3,5-dioxo-12(S)-hydroxy-eicosa-(8E,10E,14Z)-trienoyl-CoA + H+ + NADH | mitochondria | 1.1.1.35, 1.1.1.211 | HSD17B10 and HADHA and HADH | 7649996
HMR_1210 | 3,5-dioxo-12(S)-hydroxy-eicosa-(8E,10E,14Z)-trienoyl-CoA + CoA -> 3-oxo-10(S)-hydroxy-octadeca-(6E,8E,12Z)-trienoyl-CoA + acetyl-CoA | mitochondria | 2.3.1.16, 1.1.1.211 | HADHA and HADHB and ACAA2 | 7649996
HMR_1212 | 3-oxo-10(S)-hydroxy-octadeca-(6E,8E,12Z)-trienoyl-CoA + H2O -> 3-oxo-10(S)-hydroxy-octadeca-(6E,8E,12Z)-trienoate + CoA + H+ | mitochondria | 3.1.2.2 | ACOT7 or ACOT2 or ACOT1 | 11673457
HMR_1205 | 5-oxo-12(S)-hydroxy-eicosa-(8E,10E,14Z)-trienoyl-CoA + O2 -> 5-oxo-12(S)-hydroxy-eicosa-(2E,8E,10E,14Z)-tetraenoyl-CoA + H2O2 | peroxisome | 1.3.3.6 | ACOX3 or ACOX1 | 7649996
HMR_1207 | 5-oxo-12(S)-hydroxy-eicosa-(2E,8E,10E,14Z)-tetraenoyl-CoA + H2O -> 3(S),12(S)-dihydroxy-5-oxo-eicosa-(8E,10E,14Z)-trienoyl-CoA | peroxisome | 4.2.1.17 | HADHA and EHHADH and ECI1 and ECI2 | 7649996
HMR_1209 | 3(S),12(S)-dihydroxy-5-oxo-eicosa-(8E,10E,14Z)-trienoyl-CoA + NAD+ -> 3,5-dioxo-12(S)-hydroxy-eicosa-(8E,10E,14Z)-trienoyl-CoA + H+ + NADH | peroxisome | 1.1.1.35, 1.1.1.211 | ACAA1 and EHHADH and HSD17B4 | 7649996
HMR_1211 | 3,5-dioxo-12(S)-hydroxy-eicosa-(8E,10E,14Z)-trienoyl-CoA + CoA -> 3-oxo-10(S)-hydroxy-octadeca-(6E,8E,12Z)-trienoyl-CoA + acetyl-CoA | peroxisome | 2.3.1.16 | ACAA1 and MYO5B | 7649996
HMR_1213 | 3-oxo-10(S)-hydroxy-octadeca-(6E,8E,12Z)-trienoyl-CoA + H2O -> 3-oxo-10(S)-hydroxy-octadeca-(6E,8E,12Z)-trienoate + CoA + H+ | peroxisome | 3.1.2.2 | ACOT7 or ACOT2 or ACOT1 | 11673457
HMR_1236 | 20-OH-10,11-dihydro-LTB4 + H+ + NADPH + O2 -> 10,11-dihydro-20-dihydroxy-LTB4 + H2O + NADP+ | cytosol | 1.14.13.30 | CYP4F11 | 9862787, 8244977
HMR_1238 | 10,11-dihydro-20-dihydroxy-LTB4 + H+ + NADPH + O2 -> 10,11-dihydro-20-trihydroxy-LTB4 + H2O + NADP+ | cytosol | 1.14.13.30 | CYP4F11 | 9862787, 8244977
HMR_1241 | 10,11-dihydro-20-trihydroxy-LTB4 <-> 20-COOH-10,11-dihydro-LTB4 + H+ + H2O | cytosol | - | - | -
HMR_1244 | 20-COOH-10,11-dihydro-LTB4 + NADP+ -> 20-COOH-LTB4 + H+ + NADPH | cytosol | 1.1.1.184 | DHRS4 or CBR1 | 9862787, 8847485
HMR_1248 | 20-COOH-LTB4 + ATP + CoA <-> 20-CoA-20-oxo-LTB4 + AMP + PPi | cytosol | 6.2.1.3 | ACSL4 or ACSL3 or SLC27A2 or ACSL1 or ACSL5 | 9784915
HMR_1245 | 20-COOH-10,11-dihydro-LTB4 + NADP+ -> 20-COOH-LTB4 + H+ + NADPH | mitochondria | 1.1.1.184 | DHRS4 or CBR1 | 9862787, 8847485
HMR_1249 | 20-COOH-LTB4 + ATP + CoA <-> 20-CoA-20-oxo-LTB4 + AMP + PPi | mitochondria | 6.2.1.3 | ACSL4 or ACSL3 or SLC27A2 or ACSL1 or ACSL5 | 9784915
HMR_1253 | 20-CoA-20-oxo-LTB4 + O2 -> (18E)-20-oxo-20-CoA-LTB4 + H2O2 | mitochondria | 1.3.3.6 | ACOX3 or ACOX1 | 12054595
HMR_1255 | (18E)-20-oxo-20-CoA-LTB4 + H2O -> 20-CoA-20-oxo-18r-hydroxy-LTB4 | mitochondria | 4.2.1.17 | HADHA and EHHADH and ECHS1 | 12054595
HMR_1257 | 20-CoA-20-oxo-18r-hydroxy-LTB4 + NAD+ -> 18,20-dioxo-20-CoA-LTB4 + H+ + NADH | mitochondria | 1.1.1.35, 1.1.1.211 | HSD17B10 and HADHA and HADH | 12054595
HMR_1259 | 18,20-dioxo-20-CoA-LTB4 + CoA -> 18-CoA-18-oxo-dinor-LTB4 + acetyl-CoA | mitochondria | 2.3.1.16, 1.1.1.211 | HADHA and HADHB and ACAA2 | 12054595
HMR_1261 | 18-CoA-18-oxo-dinor-LTB4 + H2O -> CoA + H+ + omega-carboxy-trinor-LTB4 | mitochondria | 3.1.2.2 | ACOT7 or ACOT2 or ACOT1 | 11673457
HMR_1246 | 20-COOH-10,11-dihydro-LTB4 + NADP+ -> 20-COOH-LTB4 + H+ + NADPH | peroxisome | 1.1.1.184 | DHRS4 or CBR1 | 9862787, 8847485
HMR_1251 | 20-COOH-LTB4 + ATP + CoA <-> 20-CoA-20-oxo-LTB4 + AMP + PPi | peroxisome | 6.2.1.3 | ACSL4 or ACSL3 or SLC27A2 or ACSL1 or ACSL5 | 9784915
HMR_1254 | 20-CoA-20-oxo-LTB4 + O2 -> (18E)-20-oxo-20-CoA-LTB4 + H2O2 | peroxisome | 1.3.3.6 | ACOX3 or ACOX1 | 12054595
HMR_1256 | (18E)-20-oxo-20-CoA-LTB4 + H2O -> 20-CoA-20-oxo-18r-hydroxy-LTB4 | peroxisome | 4.2.1.17 | HADHA and EHHADH and ECI1 and ECI2 | 12054595
HMR_1258 | 20-CoA-20-oxo-18r-hydroxy-LTB4 + NAD+ -> 18,20-dioxo-20-CoA-LTB4 + H+ + NADH | peroxisome | 1.1.1.35, 1.1.1.211 | ACAA1 and EHHADH and HSD17B4 | 12054595
HMR_1260 | 18,20-dioxo-20-CoA-LTB4 + CoA -> 18-CoA-18-oxo-dinor-LTB4 + acetyl-CoA | peroxisome | 2.3.1.16 | ACAA1 and MYO5B | 12054595
HMR_1262 | 18-CoA-18-oxo-dinor-LTB4 + H2O -> CoA + H+ + omega-carboxy-trinor-LTB4 | peroxisome | 3.1.2.2 | ACOT7 or ACOT2 or ACOT1 | 11673457
HMR_1250 | 20-COOH-LTB4 + ATP + CoA <-> 20-CoA-20-oxo-LTB4 + AMP + PPi | endoplasmic reticulum | 6.2.1.3 | ACSL4 or ACSL3 or SLC27A2 or ACSL1 or ACSL5 | 9784915
HMR_1265 | 10,11-dihydro-LTB4-CoA + AMP + PPi <-> 10,11-dihydro-LTB4 + ATP + CoA | endoplasmic reticulum | 6.2.1.3 | ACSL4 or ACSL3 or SLC27A2 or ACSL1 or ACSL5 | 9784915
HMR_1270 | 10,11-dihydro-LTB4-CoA + O2 -> 5(S),12(R)-dihydroxy-eicosa-2,8-trans-6,14-cis-tetraenoyl-CoA + H2O2 | mitochondria | 1.3.3.6 | ACOX3 or ACOX1 | 11368003, 9862787
HMR_1272 | 5(S),12(R)-dihydroxy-eicosa-2,8-trans-6,14-cis-tetraenoyl-CoA + H2O -> 3(S),5(S),12(R)-trihydroxy-eicosa-8-trans-6,14-cis-trienoyl-CoA | mitochondria | 4.2.1.17 | HADHA and EHHADH and ECHS1 | 11368003, 9862787
HMR_1274 | 3(S),5(S),12(R)-trihydroxy-eicosa-8-trans-6,14-cis-trienoyl-CoA + NAD+ -> 3-oxo-5(S),12(R)-dihydroxy-eicosa-8-trans-6,14-cis-trienoyl-CoA + H+ + NADH | mitochondria | 1.1.1.35, 1.1.1.211 | HSD17B10 and HADHA and HADH | 11368003, 9862787
HMR_1276 | 3-oxo-5(S),12(R)-dihydroxy-eicosa-8-trans-6,14-cis-trienoyl-CoA + CoA -> 3(S),10(R)-OH-octadeca-6-trans-4,12-cis-trienoyl-CoA + acetyl-CoA | mitochondria | 2.3.1.16, 1.1.1.211 | HADHA and HADHB and ACAA2 | 9862787, 11368003
HMR_1278 | 3(S),10(R)-OH-octadeca-6-trans-4,12-cis-trienoyl-CoA + H2O -> 3(S),10(R)-OH-octadeca-6-trans-4,12-cis-trienoate + CoA + H+ | mitochondria | 3.1.2.2 | ACOT7 or ACOT2 or ACOT1 | 11673457
HMR_1271 | 10,11-dihydro-LTB4-CoA + O2 -> 5(S),12(R)-dihydroxy-eicosa-2,8-trans-6,14-cis-tetraenoyl-CoA + H2O2 | peroxisome | 1.3.3.6 | ACOX3 or ACOX1 | 11368003, 9862787
HMR_1273 | 5(S),12(R)-dihydroxy-eicosa-2,8-trans-6,14-cis-tetraenoyl-CoA + H2O -> 3(S),5(S),12(R)-trihydroxy-eicosa-8-trans-6,14-cis-trienoyl-CoA | peroxisome | 4.2.1.17 | HADHA and EHHADH and ECI1 and ECI2 | 11368003, 9862787
HMR_1275 | 3(S),5(S),12(R)-trihydroxy-eicosa-8-trans-6,14-cis-trienoyl-CoA + NAD+ -> 3-oxo-5(S),12(R)-dihydroxy-eicosa-8-trans-6,14-cis-trienoyl-CoA + H+ + NADH | peroxisome | 1.1.1.35, 1.1.1.211 | ACAA1 and EHHADH and HSD17B4 | 11368003, 9862787
HMR_1277 | 3-oxo-5(S),12(R)-dihydroxy-eicosa-8-trans-6,14-cis-trienoyl-CoA + CoA -> 3(S),10(R)-OH-octadeca-6-trans-4,12-cis-trienoyl-CoA + acetyl-CoA | peroxisome | 2.3.1.16 | ACAA1 and MYO5B | 9862787, 11368003
HMR_1279 | 3(S),10(R)-OH-octadeca-6-trans-4,12-cis-trienoyl-CoA + H2O -> 3(S),10(R)-OH-octadeca-6-trans-4,12-cis-trienoate + CoA + H+ | peroxisome | 3.1.2.2 | ACOT7 or ACOT2 or ACOT1 | 11673457
HMR_1287 | H+ + leukotriene E4 + NADPH + O2 -> 20-hydroxy-LTE4 + H2O + NADP+ | peroxisome | 1.14.13.34 | - | 12054595
HMR_1288 | 20-hydroxy-LTE4 + NAD+ -> 20-oxo-LTE4 + H+ + NADH | peroxisome | 1.1.1.1 | ADH5 | 12054595
HMR_1289 | 20-oxo-LTE4 + H2O + NAD+ -> 20-COOH-LTE4 + 2 H+ + NADH | peroxisome | 1.2.1.3 | ALDH3A2 or ALDH2 or ALDH1B1 or ALDH9A1 or ALDH7A1 | 12054595
HMR_1290 | 20-COOH-LTE4-CoA + AMP + PPi <-> 20-COOH-LTE4 + ATP + CoA | peroxisome | 6.2.1.3 | ACSL4 or ACSL3 or SLC27A2 or ACSL1 or ACSL5 | 9784915
HMR_1291 | 20-COOH-LTE4-CoA + O2 -> (18E)-20-oxo-20-CoA-LTE4 + H2O2 | peroxisome | 1.3.3.6 | ACOX3 or ACOX1 | 12054595
HMR_1292 | (18E)-20-oxo-20-CoA-LTE4 + H2O -> 18(R)-hydroxy-20-oxo-20-CoA-LTE4 | peroxisome | 4.2.1.17 | HADHA and EHHADH and ECI1 and ECI2 | 12054595
HMR_1293 | 18(R)-hydroxy-20-oxo-20-CoA-LTE4 + NAD+ -> 20-COOH-18-oxo-LTE4-CoA + H+ + NADH | peroxisome | 1.1.1.35, 1.1.1.211 | ACAA1 and EHHADH and HSD17B4 | 12054595
HMR_1294 | 20-COOH-18-oxo-LTE4-CoA + CoA -> acetyl-CoA + omega-COOH-dinor-LTE4-CoA | peroxisome | 2.3.1.16 | ACAA1 and MYO5B | 12054595
HMR_1295 | 18-COOH-LTE4 + CoA + H+ <-> H2O + omega-COOH-dinor-LTE4-CoA | peroxisome | 3.1.2.2 | ACOT7 or ACOT2 or ACOT1 | 11673457
HMR_1296 | O2 + omega-COOH-dinor-LTE4-CoA -> 18-COOH-(16E)-dinor-LTE5-CoA + H2O2 | peroxisome | 1.3.3.6 | ACAA1 or ACOX3 or ACOX1 | 12054595
HMR_1297 | 18-COOH-(15E)-dinor-LTE4-CoA + NADP+ <-> 18-COOH-(16E)-dinor-LTE5-CoA + H+ + NADPH | peroxisome | 1.3.1.34 | DECR1 or DECR2 | 12054595
HMR_1298 | 16e-18-oxo-18-CoA-dinor-LTE4 <-> 18-COOH-(15E)-dinor-LTE4-CoA | peroxisome | 5.3.3.8 | HADHA and EHHADH and ECI1 and ECI2 | 12054595
HMR_1299 | 16e-18-oxo-18-CoA-dinor-LTE4 + H2O -> 16(S)-hydroxy-18-oxo-18-CoA-LTE4 | peroxisome | 4.2.1.17 | HADHA and EHHADH and ECI1 and ECI2 | 12054595
HMR_1300 | 16(S)-hydroxy-18-oxo-18-CoA-LTE4 + NAD+ -> 16,18-oxo-18-CoA-dinor-LTE4 + H+ + NADH | peroxisome | 1.1.1.35, 1.1.1.211 | ACAA1 and EHHADH and HSD17B4 | 12054595
HMR_1301 | 16e-18-oxo-18-CoA-dinor-LTE4 + CoA + H2O -> acetyl-CoA + 5 H+ + omega-COOH-tetranor-LTE3-CoA | peroxisome | 2.3.1.16 | ACAA1 and MYO5B | -
HMR_1303 | 3 H+ + O2 + omega-COOH-tetranor-LTE3-CoA -> (13E)-tetranor-16-oxo-16-CoA-LTE4 + H2O2 | peroxisome | 1.3.3.6 | ACOX3 or ACOX1 | -
HMR_1304 | (13E)-tetranor-16-oxo-16-CoA-LTE4 + H2O -> (13E)-tetranor-16-carboxy-LTE4 + CoA + H+ | peroxisome | 3.1.2.2 | ACOT7 or ACOT2 or ACOT1 | 11673457

Genes: LTA4H, RNPEP, LTC4S, GGT1, GGT7, GGT6, DPEP1, ZDHHC6, LPCAT2, NAT14, SH3GLB1, ZDHHC8, NAA10, PORCN, PLA2G15, YKT6, NAT9, NAA40, LPCAT3, NAA50, NAA60, LPGAT1, MBOAT7, NAT10, ZDHHC4, ESCO1, LIPT1, LPCAT1, ZDHHC7, ZDHHC5, ZDHHC1, ZDHHC12, ZDHHC3, ZDHHC16, ESCO2, MBOAT1, LCLAT1, NAA20, ZDHHC24, ZDHHC14, ZDHHC21, LPCAT4, ZDHHC13, ZDHHC20, ZDHHC23, ZDHHC17, ZDHHC9, ZDHHC11, ZDHHC18, ZDHHC11B, NAA80, ALOX5, HPGD, HSD3B7, DHRS2, HTATIP2, RDH10, CBR4, CTBP1, RDH13, BDH2, SDR16C5, HSD11B2, SDR42E1, WWOX, AKR1C1, ADH5, AKR1B10, HSD17B11, HSD17B8, RDH14, DHRS4, CBR1, MGST1, GSTO2, GSTP1, MGST2, GSTZ1, MGST3, GSTO1, GSTA4, GSTK1, ALDH3A2, ALDH2, ALDH1B1, ALDH9A1, ALDH7A1, CYP2D6, CYP3A5, CYP1B1, CYP2S1, CYP4F12, CYP2B6, ACSL4, ACSL3, SLC27A2, ACSL1, ACSL5, ACOX3, ACOX1, HADHA, EHHADH, ECHS1, ECI1, ECI2, HSD17B10, HADH, ACAA1, HSD17B4, HADHB, ACAA2, MYO5B, ACOT7, ACOT2, ACOT1, PTGR1, HSD17B12, CYP4F11, DECR1, DECR2